One subsystem of metaCycRxns (SysBioChalmers/RAVEN), a genome-scale metabolic model of an organism or community that the file does not name: 6 reactions.

1. Adenosyl cobinamide amidohydrolase, EC 3.5.1.90
   Adenosyl cobinamide + H2O => (R)-1-aminopropan-2-ol + Adenosylcobyric acid

2. adenosylcobyric acid:(R)-1-aminopropan-2-yl phosphate ligase, EC 6.3.1.10
   ATP + Adenosylcobyric acid + (R)-1-Aminopropan-2-yl phosphate => Adenosyl cobinamide phosphate + ADP + H+ + Phosphate

3. Adenosyl cobinamide phosphate guanyltransferase, EC 2.7.7.62
   Adenosyl cobinamide phosphate + GTP + H+ => Adenosylcobinamide-GDP + PPi

4. RXN-19343
   2 ATP + 2 [corrinoid adenosyltranferase]-cob(I)inamide => 2 Adenosyl cobinamide + 2 RH + 2 Triphosphate

5. RXN-19342
   Cbi(II) + RH => [corrinoid adenosyltranferase]-cob(II)inamide

6. RXN-19338
   2 [corrinoid adenosyltranferase]-cob(II)inamide + Reduced-Flavoproteins => 2 [corrinoid adenosyltranferase]-cob(I)inamide + Oxidized-Flavoproteins + 2 H+

Subsystem: adenosylcobinamideGDP salvage from cobinamide II